One subsystem of Ec_iJR904 (demilappa/WorkshopTest1), a genome-scale metabolic model of Escherichia coli str. K-12 substr. MG1655: 38 reactions and 77 genes.

- ADP [cytoplasm] + 4 H+ [extracellular] + Phosphate [cytoplasm] <=> ATP [cytoplasm] + H2O [cytoplasm] + 3 H+ [cytoplasm]. ATP synthase (four protons for one ATP) (EC 3.6.3.14), encoded by atpI [b3739] and atpE [b3737] and atpF [b3736] and atpB [b3738] and atpH [b3735] and atpA [b3734] and atpG [b3733] and atpD [b3732] and atpC [b3731]. JLR- added reversible form of ATPS4 reactioin
- gamma-butyrobetainyl-CoA + L-Carnitine <=> L-Carnitinyl-CoA + gamma-butyrobetaine in the cytoplasm. gamma-butyrobetainyl-CoA: carnitine CoA transferase (EC 2.8.3.21), encoded by caiB [b0038]. PMID 12081978, 11551212.
- L-Carnitine + crotonobetainyl-CoA <=> L-Carnitinyl-CoA + crotonobetaine in the cytoplasm. crotonobetainyl-CoA: carnitine CoA transferase (EC 2.8.3.21), encoded by caiB [b0038]. PMID 12081978, 11551212.
- L-Carnitinyl-CoA <=> crotonobetainyl-CoA + H2O in the cytoplasm. Carnityl-CoA dehydratse (EC 4.2.1.149), encoded by caiD [b0036]. PMID 12081978, 11551212.
- 2 H+ [cytoplasm] + 0.5 O2 [cytoplasm] + Ubiquinol-8 [cytoplasm] => H2O [cytoplasm] + 2 H+ [extracellular] + Ubiquinone-8 [cytoplasm]. cytochrome oxidase bd (ubiquinol-8: 2 protons), encoded by cydA [b0733] and cydB [b0734]. JLR EC 1.10.2.2 and 1.9.3.1
- 2.5 H+ [cytoplasm] + 0.5 O2 [cytoplasm] + Ubiquinol-8 [cytoplasm] => H2O [cytoplasm] + 2.5 H+ [extracellular] + Ubiquinone-8 [cytoplasm]. cytochrome oxidase bo3 (ubiquinol-8: 2.5 protons), encoded by cyoA [b0432] and cyoB [b0431] and cyoD [b0429] and cyoC [b0430]. JLR EC 1.10.2.2 and 1.9.3.1
- Formate [cytoplasm] + 3 H+ [cytoplasm] + Ubiquinone-8 [cytoplasm] => CO2 [cytoplasm] + 2 H+ [extracellular] + Ubiquinol-8 [cytoplasm]. formate dehydrogenase (quinone-8: 2 protons) (EC 1.2.2.1), encoded by (fdnI [b1476] and fdnG [b1474] and fdnH [b1475]) or fdhF [b4079] or (fdoI [b3892] and fdoG [b3894] and fdoH [b3893]).
- Glycerol 3-phosphate + Ubiquinone-8 => Dihydroxyacetone phosphate + Ubiquinol-8 in the cytoplasm. glycerol-3-phosphate dehydrogenase (ubiquinone-8) (EC 1.1.99.5), encoded by (glpB [b2242] and glpA [b2241] and glpC [b2243]) or glpD [b3426].
- D-Glucose [extracellular] + H2O [extracellular] + Ubiquinone-8 [cytoplasm] => D-Gluconate [extracellular] + H+ [extracellular] + Ubiquinol-8 [cytoplasm]. Glucose dehydrogenase (ubiquinone-8 as acceptor), encoded by gcd [b0124]. JLR-Combination of 1.1.99.17 and 3.1.1.17
- H2 [cytoplasm] + 2 H+ [cytoplasm] + Ubiquinone-8 [cytoplasm] => 2 H+ [extracellular] + Ubiquinol-8 [cytoplasm]. hydrogenase (ubiquinone-8: 2 protons) (EC 1.18.99.1), encoded by (hyaC [b0974] and hyaA [b0972] and hyaB [b0973]) or (hycE [b2721] and hycC [b2723] and hycB [b2724] and hycD [b2722] and hycF [b2720] and hycG [b2719]) or (hybC [b2994] and hybO [b2997]). JLR- ubiquinone-8 specific
- D-Lactate + Ubiquinone-8 => Pyruvate + Ubiquinol-8 in the cytoplasm. D-lactate dehydrogenase (EC 1.1.2.4), encoded by dld [b2133].
- H2O + Pyruvate + Ubiquinone-8 => Acetate + CO2 + Ubiquinol-8 in the cytoplasm. pyruvate oxidase (EC 1.2.2.2), encoded by poxB [b0871].
- H+ + NADH + Ubiquinone-8 => NAD+ + Ubiquinol-8 in the cytoplasm. NADH dehydrogenase (ubiquinone-8 ) (EC 1.6.5.3), encoded by ndh [b1109]. JLR- added quinone specific reaction, q8
- 4.5 H+ [cytoplasm] + NADH [cytoplasm] + Ubiquinone-8 [cytoplasm] => 3.5 H+ [extracellular] + NAD+ [cytoplasm] + Ubiquinol-8 [cytoplasm]. NADH dehydrogenase (ubiquinone-8 & 3.5 protons) (EC 1.6.5.3), encoded by nuoE [b2285] and nuoF [b2284] and nuoI [b2281] and nuoB [b2287] and nuoN [b2276] and nuoG [b2283] and nuoA [b2288] and nuoH [b2282] and nuoC [b2286] and nuoM [b2277] and nuoL [b2278] and nuoJ [b2280] and nuoK [b2279].
- NAD+ + NADPH => NADH + NADP+ in the cytoplasm. NAD transhydrogenase (EC 1.6.1.1, 1.6.1.2, 1.6.1.3), encoded by (pntB [b1602] and pntA [b1603]) or sthA [b3962]. changed from TEST_NADTRHD
- 2 H+ [cytoplasm] + Nitrate [cytoplasm] + Ubiquinol-8 [cytoplasm] => H2O [cytoplasm] + 2 H+ [extracellular] + Nitrite [cytoplasm] + Ubiquinone-8 [cytoplasm]. Nitrate reductase (Ubiquinol-8) (EC 1.7.99.4), encoded by narH [b1225] and narJ [b1226] and narG [b1224] and narI [b1227]. JLR (assumed h2o is by-product)
- 5 H+ + 3 NADH + Nitrite => 2 H2O + 3 NAD+ + Ammonium in the cytoplasm. nitrite Reductase (NADH) (EC 1.7.1.15, 1.7.1.4), encoded by nirB [b3365] and nirD [b3366]. PMID 11752253. JLR (assumed hydroxide anion and h come together to make water, EC 1.7.1.4)
- FADH2 + Ubiquinone-8 <=> FAD + Ubiquinol-8 in the cytoplasm. succinate dehyrdogenase, encoded by sdhD [b0722] and sdhC [b0721] and sdhA [b0723] and sdhB [b0724].
- 2 H+ [extracellular] + NADH [cytoplasm] + NADP+ [cytoplasm] => 2 H+ [cytoplasm] + NAD+ [cytoplasm] + NADPH [cytoplasm]. NAD(P) transhydrogenase (EC 1.6.1.1), encoded by pntB [b1602] and pntA [b1603]. JLR - proton translocating form
- H+ + NADPH + Oxidized thioredoxin => NADP+ + Reduced thioredoxin in the cytoplasm. thioredoxin reductase (NADPH) (EC 1.8.1.9), encoded by trxB [b0888].
- Dimethyl sulfoxide + Menaquinol 8 => Dimethyl sulfide + H2O + Menaquinone 8 in the cytoplasm. Dimethyl sulfoxide reductase (Menaquinol 8), encoded by dmsA [b0894] and dmsC [b0896] and dmsB [b0895].
- Formate [cytoplasm] + 3 H+ [cytoplasm] + Menaquinone 8 [cytoplasm] => CO2 [cytoplasm] + 2 H+ [extracellular] + Menaquinol 8 [cytoplasm]. Formate Dehydrogenase (menaquinone-8: 2 protons) (EC 1.2.2.1), encoded by (fdoI [b3892] and fdoG [b3894] and fdoH [b3893]) or (fdnI [b1476] and fdnG [b1474] and fdnH [b1475]).
- Dimethyl sulfoxide [extracellular] + Menaquinol 8 [cytoplasm] => Dimethyl sulfide [extracellular] + H2O [extracellular] + Menaquinone 8 [cytoplasm]. Dimethyl sulfoxide reductase (Menaquinol 8), encoded by torY [b1873] and torZ [b1872]. PMID 11004177.
- Glycerol 3-phosphate + Menaquinone 8 => Dihydroxyacetone phosphate + Menaquinol 8 in the cytoplasm. glycerol-3-phosphate dehydrogenase (menaquinone-8) (EC 1.1.99.5), encoded by glpB [b2242] and glpA [b2241] and glpC [b2243].
- 2 H+ [cytoplasm] + Menaquinol 8 [cytoplasm] + Nitrate [cytoplasm] => H2O [cytoplasm] + 2 H+ [extracellular] + Menaquinone 8 [cytoplasm] + Nitrite [cytoplasm]. Nitrate reductase (Menaquinol-8), encoded by narH [b1225] and narJ [b1226] and narG [b1224] and narI [b1227]. JLR (assumed h2o is by-product)
- H2 [cytoplasm] + 2 H+ [cytoplasm] + Menaquinone 8 [cytoplasm] => 2 H+ [extracellular] + Menaquinol 8 [cytoplasm]. Hydrogenase (menaquinone8: 2 protons) (EC 1.18.99.1), encoded by (hybC [b2994] and hybO [b2997]) or (hyaC [b0974] and hyaA [b0972] and hyaB [b0973]).
- H+ + Menaquinol 8 + Trimethylamine N-oxide => H2O + Menaquinone 8 + trimethylamine in the cytoplasm. Trimethylamine N-oxide reductase (menaquinol 8), encoded by dmsA [b0894] and dmsC [b0896] and dmsB [b0895].
- H+ + Menaquinone 8 + NADH => Menaquinol 8 + NAD+ in the cytoplasm. NADH dehydrogenase (menaquinone-8 & 0 protons) (EC 1.6.5.3), encoded by ndh [b1109].
- H+ [extracellular] + Menaquinol 8 [cytoplasm] + Trimethylamine N-oxide [extracellular] => H2O [extracellular] + Menaquinone 8 [cytoplasm] + trimethylamine [extracellular]. Trimethylamine N-oxide reductase (menaquinol 8), encoded by (torC [b0996] and torA [b0997]) or (torY [b1873] and torZ [b1872]). PMID 9230919, 11004177.
- 3 H+ [cytoplasm] + Menaquinone 8 [cytoplasm] + NADH [cytoplasm] => 2 H+ [extracellular] + Menaquinol 8 [cytoplasm] + NAD+ [cytoplasm]. NADH dehydrogenase (menaquinone-8 & 2 protons) (EC 1.6.5.3), encoded by nuoE [b2285] and nuoF [b2284] and nuoI [b2281] and nuoB [b2287] and nuoN [b2276] and nuoG [b2283] and nuoA [b2288] and nuoH [b2282] and nuoC [b2286] and nuoM [b2277] and nuoL [b2278] and nuoJ [b2280] and nuoK [b2279].
- 2-Demethylmenaquinol 8 + Dimethyl sulfoxide => 2-Demethylmenaquinone 8 + Dimethyl sulfide + H2O in the cytoplasm. Dimethyl sulfoxide reductase (Demethylmenaquinol 8), encoded by dmsA [b0894] and dmsC [b0896] and dmsB [b0895].
- 2-Demethylmenaquinone 8 + Glycerol 3-phosphate => 2-Demethylmenaquinol 8 + Dihydroxyacetone phosphate in the cytoplasm. glycerol-3-phosphate dehydrogenase (demethylmenaquinone-8) (EC 1.1.99.5), encoded by glpB [b2242] and glpA [b2241] and glpC [b2243].
- 2-Demethylmenaquinol 8 [cytoplasm] + Dimethyl sulfoxide [extracellular] => 2-Demethylmenaquinone 8 [cytoplasm] + Dimethyl sulfide [extracellular] + H2O [extracellular]. Dimethyl sulfoxide reductase (Demethylmenaquinol 8), encoded by torY [b1873] and torZ [b1872]. PMID 11004177.
- 2-Demethylmenaquinone 8 [cytoplasm] + H2 [cytoplasm] + 2 H+ [cytoplasm] => 2-Demethylmenaquinol 8 [cytoplasm] + 2 H+ [extracellular]. Hydrogenase (Demethylmenaquinone-8: 2 protons) (EC 1.18.99.1), encoded by (hyaC [b0974] and hyaA [b0972] and hyaB [b0973]) or (hybC [b2994] and hybO [b2997]).
- 2-Demethylmenaquinol 8 + H+ + Trimethylamine N-oxide => 2-Demethylmenaquinone 8 + H2O + trimethylamine in the cytoplasm. Trimethylamine N-oxide reductase (demethylmenaquinol 8), encoded by dmsA [b0894] and dmsC [b0896] and dmsB [b0895].
- 2-Demethylmenaquinone 8 [cytoplasm] + 3.8 H+ [cytoplasm] + NADH [cytoplasm] => 2-Demethylmenaquinol 8 [cytoplasm] + 2.8 H+ [extracellular] + NAD+ [cytoplasm]. NADH dehydrogenase (demethylmenaquinone-8 & 2.8 protons) (EC 1.6.5.3), encoded by nuoE [b2285] and nuoF [b2284] and nuoI [b2281] and nuoB [b2287] and nuoN [b2276] and nuoG [b2283] and nuoA [b2288] and nuoH [b2282] and nuoC [b2286] and nuoM [b2277] and nuoL [b2278] and nuoJ [b2280] and nuoK [b2279].
- 2-Demethylmenaquinol 8 [cytoplasm] + H+ [extracellular] + Trimethylamine N-oxide [extracellular] => 2-Demethylmenaquinone 8 [cytoplasm] + H2O [extracellular] + trimethylamine [extracellular]. Trimethylamine N-oxide reductase (demethylmenaquinol 8), encoded by (torC [b0996] and torA [b0997]) or (torY [b1873] and torZ [b1872]). PMID 9230919, 11004177.
- 2-Demethylmenaquinone 8 + H+ + NADH => 2-Demethylmenaquinol 8 + NAD+ in the cytoplasm. NADH dehydrogenase (demethylmenaquinone-8 & 0 protons) (EC 1.6.5.3), encoded by ndh [b1109].

Subsystem: Oxidative Phosphorylation